One subsystem of C_comes_ATCC27758 (cumbof/muODE), a genome-scale metabolic model of an organism or community that the file does not name: 14 reactions and 4 genes.

reaction | equation | compartment | EC | gene rule | PMID
UDPglucose 4-epimerase | UDP-glucose <=> UDP-galactose | cytosol | 5.1.3.2 | NZ_DS499516_1_130 | -
UDPglucose:alpha-D-galactose-1-phosphate uridylyltransferase | UDP-glucose + D-Galactose 1-phosphate <=> Glucose-1-phosphate + UDP-galactose | cytosol | 2.7.7.12 | NZ_DS499541_1_1 | -
alpha-D-Glucose 1-phosphate 1,6-phosphomutase | Glucose-1-phosphate <=> D-glucose-6-phosphate | cytosol | 5.4.2.2 | NZ_DS499514_1_26 | -
alpha-D-glucose 1,6-phosphomutase | Glucose-1-phosphate <=> beta-D-Glucose 6-phosphate | cytosol | 5.4.2.2 | NZ_DS499514_1_26 | -
UDP-N-acetyl-D-glucosamine 4-epimerase | UDP-N-acetylglucosamine <=> UDP-N-acetyl-D-galactosamine | cytosol | 5.1.3.7 | NZ_DS499516_1_130 | -
D-Ribose 1,5-phosphomutase | Ribose 1-phosphate <=> ribose-5-phosphate | cytosol | 5.4.2.2 | NZ_DS499514_1_26 | -
D-glucose 1-epimerase | D-Glucose <=> beta-D-Glucose | cytosol | 5.1.3.3 | NZ_DS499516_1_256 | -
dTDPglucose 4-epimerase | dTDPglucose <=> dTDP-galactose | cytosol | 5.1.3.2 | NZ_DS499516_1_130 | -
alpha-D-Hexose 1-phosphate 1,6-phosphomutase | alpha-D-Hexose 1-phosphate <=> alpha-D-Hexose 6-phosphate | cytosol | 5.4.2.2 | NZ_DS499514_1_26 | -
aldose-1-epimerase | beta D-Galactose <=> Galactose | cytosol | 5.1.3.3 | NZ_DS499516_1_256 | -
ATP:D-galactose 1-phosphotransferase | ATP + Galactose => H+ + ADP + D-Galactose 1-phosphate | cytosol | 2.7.1.6 | - | -
D-Ribose 1,5-phosphomutase | Ribose 1-phosphate <=> alpha-D-Ribose 5-phosphate | cytosol | 5.4.2.2 | NZ_DS499514_1_26 | -
ATP:D-galactose 1-phosphotransferase | ATP + beta D-Galactose => H+ + ADP + D-Galactose 1-phosphate | cytosol | 2.7.1.6 | - | -
ATP:D-galactose 1-phosphotransferase | ATP + alpha-D-Galactose => H+ + ADP + D-Galactose 1-phosphate | cytosol | 2.7.1.6 | - | -

Subsystem: D-galactose degradation I (Leloir pathway)